A KEGG organism pathway
Organism: Salmonella bongori serovar 48:z41:-- (Prokaryotes > Bacteria > Enterobacteria > Salmonella)
Derived from the reference map by orthology, which does not show that the pathway is active here.

[Reactions]
Phenylpyruvate <=> L-Phenylalanine. L-Phenylalanine + 2-Oxoglutarate <=> Phenylpyruvate + L-Glutamate (R00694, EC 2.6.1.1, 2.6.1.57, 2.6.1.9). Catalysed by aspartate aminotransferase: N643_04250; histidinol-phosphate aminotransferase: N643_09205; aromatic-amino-acid transaminase: N643_18645.
D-Phenylalanine => Phenylpyruvate. D-Phenylalanine + H2O + Quinone <=> Phenylpyruvate + Ammonia + Hydroquinone (R01374, EC 1.4.5.1). Catalysed by D-amino-acid dehydrogenase: N643_08060.
L-Phenylalanine => 2-Phenylacetamide. L-Phenylalanine + Oxygen <=> 2-Phenylacetamide + CO2 (R00698, EC 1.11.1.21). Catalysed by catalase-peroxidase: N643_18125.

Name of this pathway: Phenylalanine metabolism - Salmonella bongori serovar 48:z41:--
KEGG pathway sbv00360
Class: Metabolism > Amino acid metabolism
